RNA degradation - Escherichia coli B C3029
KEGG pathway ecob03018
Organism: Escherichia coli B C3029 (Prokaryotes > Bacteria > Enterobacteria > Escherichia)
Genes are placed on KEGG's reference pathway by orthology. The organism may not use every step.
Class: Genetic Information Processing > Folding, sorting and degradation

## Genes
  C3029_18120: RNA pyrophosphohydrolase [K08311; EC 3.6.1.-]
  rne (C3029_09875): ribonuclease E [K08300; EC 3.1.26.12]
  C3029_00395: ATP-dependent RNA helicase RhlB [K03732; EC 5.6.2.7]
  eno (C3029_17830): enolase [K01689; EC 4.2.1.11]
  C3029_19830: polyribonucleotide nucleotidyltransferase [K00962; EC 2.7.7.8]
  C3029_08250: ATP-dependent RNA helicase RhlE [K11927; EC 5.6.2.7]
  C3029_02585: exoribonuclease R [K12573; EC 3.1.13.1]
  C3029_19820: DEAD/DEAH box helicase [K05592; EC 5.6.2.7]
  C3029_00635: ATP-dependent DNA helicase RecQ [K03654; EC 5.6.2.4]
  rho (C3029_00410): transcription termination factor Rho [K03628]
  C3029_01200: ATP-dependent 6-phosphofructokinase [K00850; EC 2.7.1.11]
  dnaK (C3029_03250): molecular chaperone DnaK [K04043]
  groEL (C3029_02405): molecular chaperone GroEL [K04077; EC 5.6.1.7]
  hfq (C3029_02550): RNA chaperone Hfq [K03666]
  C3029_16580: RNA degradosome polyphosphate kinase [K00937; EC 2.7.4.1]
  pcnB (C3029_04465): poly(A) polymerase I [K00970; EC 2.7.7.19]
